Ubiquinone and other terpenoid-quinone biosynthesis in an organism or community that the file does not name
Subsystem of bin6.mdl (vicru93/Community-scale-metabolic-modelling-in-AD), a genome-scale metabolic model of an organism or community that the file does not name. It holds 12 reactions and 23 genes.
The model file names no subsystems; reactions are grouped by the subsystem or pathway that their identifiers have in BiGG, VMH, KEGG or MetaCyc, so a group may be only a fragment of its pathway.

reaction | equation | compartment | EC | gene rule | PMID
rxn03397_c0 | S-Adenosyl-L-methionine + 2-Octaprenyl-6-methoxy-1,4-benzoquinone -> S-Adenosyl-homocysteine + H+ + 2-Octaprenyl-3-methyl-6-methoxy-1,4-benzoquinone | cytosol | 2.1.1.201 | bin6.fa_assembly.RAST.CDS.78 and bin6.fa_assembly.RAST.CDS.78_mRNA | -
rxn00527_c0: L-Tyrosine:2-oxoglutarate aminotransferase | 2-Oxoglutarate + L-Tyrosine <-> L-Glutamate + p-hydroxyphenylpyruvate | cytosol | 2.6.1.1, 2.6.1.5, 2.6.1.9, 2.6.1.57 | (bin6.fa_assembly.RAST.CDS.2038 and bin6.fa_assembly.RAST.CDS.2788_mRNA and bin6.fa_assembly.RAST.CDS.2742_mRNA and bin6.fa_assembly.RAST.CDS.2788 and bin6.fa_assembly.RAST.CDS.2038_mRNA and bin6.fa_assembly.RAST.CDS.2742) or bin6.fa_assembly.RAST.CDS.626 or (bin6.fa_assembly.RAST.CDS.1736_mRNA and bin6.fa_assembly.RAST.CDS.626 and bin6.fa_assembly.RAST.CDS.1736 and bin6.fa_assembly.RAST.CDS.3060_mRNA and bin6.fa_assembly.RAST.CDS.1738 and bin6.fa_assembly.RAST.CDS.1738_mRNA and bin6.fa_assembly.RAST.CDS.3060) | -
rxn00966_c0: chorismate pyruvate-lyase (4-hydroxybenzoate-forming) | Chorismate -> 4-Hydroxybenzoate + Pyruvate | cytosol | 4.1.3.40 | - | -
rxn03893_c0: all-trans-octaprenyl-diphosphate:4-hydroxybenzoate 3-octaprenyltransferase | 4-Hydroxybenzoate + Farnesylfarnesylgeraniol -> 3-Octaprenyl-4-hydroxybenzoate + PPi + H+ | cytosol | 2.5.1.-, 2.5.1.39 | - | -
rxn03393_c0: 3-octaprenyl-4-hydroxybenzoate carboxy-lyase | H+ + 3-Octaprenyl-4-hydroxybenzoate -> CO2 + 2-Octaprenylphenol | cytosol | 4.1.1.- | - | -
rxn01258_c0: Chorismate hydroxymutase | Chorismate -> Isochorismate | cytosol | 5.4.4.2, 5.4.99.6 | - | -
rxn11702_c0: 2-succinyl-5-enolpyruvyl-6-hydroxy-3-cyclohexene-1-carboxylate synthase | 2-Oxoglutarate + H+ + Isochorismate -> CO2 + 2-Succinyl-5-enolpyruvyl-6-hydroxy-3-cyclohexene-1-carboxylate | cytosol | 2.2.1.9 | bin6.fa_assembly.RAST.CDS.295 and bin6.fa_assembly.RAST.CDS.295_mRNA | -
rxn11703_c0: 2-succinyl-6-hydroxy-2,4-cyclohexadiene-1-carboxylate synthase | 2-Succinyl-5-enolpyruvyl-6-hydroxy-3-cyclohexene-1-carboxylate -> Pyruvate + SHCHC | cytosol | 4.2.99.20 | - | -
rxn02832_c0: (1R,6R)-6-hydroxy-2-succinylcyclohexa-2,4-diene-1-carboxylate hydrolyase (2-succinylbenzoate-forming) | SHCHC -> H2O + Succinylbenzoate | cytosol | 4.2.1.113 | bin6.fa_assembly.RAST.CDS.292 and bin6.fa_assembly.RAST.CDS.292_mRNA | -
rxn02831_c0: O-Succinylbenzoate:CoA ligase (AMP-forming) | ATP + CoA + Succinylbenzoate -> PPi + AMP + H+ + Succinylbenzoyl-CoA | cytosol | 6.2.1.26 | bin6.fa_assembly.RAST.CDS.291 and bin6.fa_assembly.RAST.CDS.291_mRNA | -
rxn05024_c0: 4-(2-carboxyphenyl)-4-oxobutanoyl-CoA dehydratase (cyclizing) | H+ + Succinylbenzoyl-CoA -> H2O + 1,4-Dihydroxy-2-naphthoyl-CoA | cytosol | 4.1.3.36 | bin6.fa_assembly.RAST.CDS.294_mRNA and bin6.fa_assembly.RAST.CDS.294 | -
rxn03395_c0: S-adenosyl-L-methionine:3-(all-trans-octaprenyl)benzene-1,2-diol 2-O-methyltransferase | S-Adenosyl-L-methionine + 2-Octaprenyl-6-hydroxyphenol -> S-Adenosyl-homocysteine + H+ + 2-Octaprenyl-6-methoxyphenol | cytosol | 2.1.1.222 | - | -

Genes: bin6.fa_assembly.RAST.CDS.78, bin6.fa_assembly.RAST.CDS.78_mRNA, bin6.fa_assembly.RAST.CDS.2038, bin6.fa_assembly.RAST.CDS.2788_mRNA, bin6.fa_assembly.RAST.CDS.2742_mRNA, bin6.fa_assembly.RAST.CDS.2788, bin6.fa_assembly.RAST.CDS.2038_mRNA, bin6.fa_assembly.RAST.CDS.2742, bin6.fa_assembly.RAST.CDS.626, bin6.fa_assembly.RAST.CDS.1736_mRNA, bin6.fa_assembly.RAST.CDS.1736, bin6.fa_assembly.RAST.CDS.3060_mRNA, bin6.fa_assembly.RAST.CDS.1738, bin6.fa_assembly.RAST.CDS.1738_mRNA, bin6.fa_assembly.RAST.CDS.3060, bin6.fa_assembly.RAST.CDS.295, bin6.fa_assembly.RAST.CDS.295_mRNA, bin6.fa_assembly.RAST.CDS.294_mRNA, bin6.fa_assembly.RAST.CDS.294, bin6.fa_assembly.RAST.CDS.291, bin6.fa_assembly.RAST.CDS.291_mRNA, bin6.fa_assembly.RAST.CDS.292, bin6.fa_assembly.RAST.CDS.292_mRNA